702439.159 (emmamglass/PATHGENN): Riboflavin metabolism
Organism: Prevotella nigrescens F0103
10 reactions and 9 genes.
The model file names no subsystems; reactions are grouped by the subsystem or pathway that their identifiers have in BiGG, VMH, KEGG or MetaCyc, so a group may be only a fragment of its pathway.
Gene identifiers with a prefix, such as lyg:C1N55_05065, appear to be sequence matches in KEGG and can belong to other species.

- 5-Amino-6--5-phosphoribitylaminouracil + H2O -> 4--1-D-Ribitylamino-5-aminouracil + Phosphate in the cytosol. 5-amino-6-(5-phosphoribitylamino)uracil phosphatase (EC 3.1.3.-, 3.1.3.104), encoded by lyg:C1N55_05065 or pdt:Prede_1689 or erm:EYR00_04730.
- 4--1-D-Ribitylamino-5-aminouracil + 3-4-dihydroxy-2-butanone4-phosphate -> 2 H2O + Phosphate + H+ + 6-7-Dimethyl-8--1-D-ribityllumazine in the cytosol. 5-amino-6-(D-ribitylamino)uracil butanedionetransferase (EC 2.5.1.78), encoded by pit:PIN17_0294.
- 2 6-7-Dimethyl-8--1-D-ribityllumazine + H+ -> Riboflavin + 4--1-D-Ribitylamino-5-aminouracil in the cytosol. 6,7-Dimethyl-8-(1-D-ribityl)lumazine:6,7-dimethyl-8-(1-D-ribityl) (EC 2.5.1.9), encoded by pit:PIN17_A1432.
- Riboflavin + ATP <-> FMN + ADP in the cytosol. ATP:riboflavin 5'-phosphotransferase (EC 2.7.1.26), encoded by sbr:SY1_23010 or pit:PIN17_A0472.
- ATP + FMN -> PPi + FAD in the cytosol. ATP:FMN adenylyltransferase (EC 2.7.7.2), encoded by sbr:SY1_23010 or pit:PIN17_A0472.
- H2O + FMN -> Phosphate + H+ + Riboflavin in the cytosol. Fmn Hydrolase (EC 3.1.3.-, 3.1.3.102, 3.1.3.2), encoded by pdt:Prede_1689 or erm:EYR00_04730.
- D-Ribulose5-phosphate -> 3-4-dihydroxy-2-butanone4-phosphate + Formate + H+ in the cytosol. 3,4-Dihydroxy-2-butanone 4-phosphate synthase (EC 4.1.99.12), encoded by pit:PIN17_A2009.
- 3 H2O + GTP -> 2,5-Diamino-6-(5'-phosphoribosylamino)-4-pyrimidineone + PPi + Formate + 3 H+ in the cytosol. GTP 7,8-8,9-dihydrolase (diphosphate-forming) (EC 3.5.4.25), encoded by pit:PIN17_A2009.
- H2O + H+ + 2,5-Diamino-6-(5'-phosphoribosylamino)-4-pyrimidineone -> 5-Amino-6--5-phosphoribosylaminouracil + NH3 in the cytosol. 2,5-Diamino-6-hydroxy-4-(5-phosphoribosylamino)-pyrimidine 2-aminohydrolase (EC 3.5.4.26), encoded by pit:PIN17_A0657.
- NADP + 5-Amino-6--5-phosphoribitylaminouracil <-> NADPH + H+ + 5-Amino-6--5-phosphoribosylaminouracil in the cytosol. 5-Amino-6-(5-Phosphoribitylamino)Uracil:Nadp+ 1'-Oxidoreductase (EC 1.1.1.193), encoded by pit:PIN17_A0657.